1338 (emmaatlls/git_repository_emma): Central Metabolism
Organism: an organism or community that the file does not name
6 reactions and 10 genes.
The model file names no subsystems; reactions are grouped by the subsystem or pathway that their identifiers have in BiGG, VMH, KEGG or MetaCyc, so a group may be only a fragment of its pathway.

1. Glycerol-3-phosphate dehydrogenase (FAD), EC 1.1.5.3, 1.1.99.5
   FAD + Glycerol 3-phosphate <-> Dihydroxyacetone phosphate + FADH2  (cytosol)
   Genes: JHFHOD_00321

2. Isobutyryl-CoA mutase, EC 5.4.99.13
   Butanoyl-CoA <-> Isobutyryl-CoA  (cytosol)
   Genes: JHFHOD_03380 and JHFHOD_04717

3. Inositol 2-dehydrogenase, EC 1.1.1.18
   Myo-Inositol + NAD+ -> 2-Inosose + H+ + NADH  (cytosol)
   Genes: JHFHOD_02905 or JHFHOD_03673

4. 3-oxoacid CoA-transferase (Succinyl-CoA: acetoacetate), EC 2.8.3.5
   Acetoacetate + Succinyl-CoA <-> Acetoacetyl-CoA + Succinate  (cytosol)
   Genes: JHFHOD_03998 or JHFHOD_03999 or (JHFHOD_03998 and JHFHOD_03999)

5. Fumarate reductase / succinate dehydrogenase (irreversible) (periplasmic, membrane potential dissipating)
   2 H+ [periplasm] + Menaquinone 8 [cytosol] + Succinate [cytosol] -> Fumarate [cytosol] + 2 H+ [cytosol] + Menaquinol 8 [cytosol]
   Genes: JHFHOD_04428 and JHFHOD_04429 and JHFHOD_04430

6. Vinylacetyl-CoA Delta-isomerase, EC 5.3.3.3
   Vinylacetyl-CoA <-> Crotonoyl-CoA  (cytosol)

Genes: JHFHOD_04428, JHFHOD_04429, JHFHOD_04430, JHFHOD_00321, JHFHOD_03380, JHFHOD_04717, JHFHOD_02905, JHFHOD_03673, JHFHOD_03998, JHFHOD_03999